GCA_900637515.1 (dienerlab/2026_strain_course): L-glutamine degradation I
Organism: an organism or community that the file does not name
4 reactions and 3 genes.

1. L-Glutamine amidohydrolase (rxn00189_c0), EC 3.5.1.38, 3.5.1.1
   H2O + L-Glutamine => NH3 + L-Glutamate  (cytosol)
   Genes: LR134375_1_125
   KEGG R00256; MetaNetX MNXR100030

2. L-Asparagine amidohydrolase (rxn00342_c0), EC 3.5.1.1
   H2O + L-Asparagine => NH3 + L-Aspartate  (cytosol)
   Genes: LR134375_1_125
   KEGG R00485; MetaNetX MNXR96056

3. L-Aspartate ammonia-lyase (rxn00347_c0), EC 4.3.1.1
   L-Aspartate => NH3 + Fumarate  (cytosol)
   Genes: LR134375_1_125 or LR134375_1_1553 or LR134375_1_1745
   KEGG R00490; MetaNetX MNXR96099

4. D-Glutamine amidohydrolase (rxn01153_c0), EC 3.5.1.38, 3.5.1.1
   H2O + D-Glutamine => NH3 + D-Glutamate  (cytosol)
   Genes: LR134375_1_125
   KEGG R01579; MetaNetX MNXR107063

Genes: LR134375_1_125, LR134375_1_1553, LR134375_1_1745